One subsystem of BiGGr 562_54942, a genome-scale metabolic model of Escherichia coli (genome 562.54942): 26 reactions and 21 genes.
The model file names no subsystems; reactions are grouped by the subsystem or pathway that their identifiers have in BiGG, VMH, KEGG or MetaCyc, so a group may be only a fragment of its pathway.

reaction | equation | compartment | EC | gene rule | PMID
dihydroorotase | (S)-dihydroorotate + water <-> N-carbamoyl-L-aspartate(2-) + hydron | cytosol | 3.5.2.3 | ECAGCDON_00963 | -
orotidine-5'-phosphate decarboxylase | hydron + orotidine 5'-phosphate(3-) -> carbon dioxide + uridine 5'-monophosphate(2-) | cytosol | 4.1.1.23 | ECAGCDON_01190 | -
GMP reductase | guanosine 5'-monophosphate(2-) + 2 hydron + NADPH(4-) -> IMP(2-) + NADP(3-) + ammonium | cytosol | 1.7.1.7 | ECAGCDON_00098 | -
IMP cyclohydrolase | water + IMP(2-) <-> 5-formamido-1-(5-phospho-D-ribosyl)imidazole-4-carboxamide(2-) | cytosol | 2.1.2.3, 3.5.4.10 | ECAGCDON_03926 | -
phosphoribosylaminoimidazolecarboxamide formyltransferase | (6R)-10-formyltetrahydrofolate(2-) + 5-amino-1-(5-phospho-D-ribosyl)imidazole-4-carboxamide(2-) <-> 5-formamido-1-(5-phospho-D-ribosyl)imidazole-4-carboxamide(2-) + (6S)-5,6,7,8-tetrahydrofolate(2-) | cytosol | 2.1.2.3 | ECAGCDON_03926 | -
phosphoribosylglycinamide formyltransferase | (6R)-10-formyltetrahydrofolate(2-) + N(1)-(5-phospho-beta-D-ribosyl)glycinamide(1-) <-> N(2)-formyl-N(1)-(5-phospho-beta-D-ribosyl)glycinamide(2-) + hydron + (6S)-5,6,7,8-tetrahydrofolate(2-) | cytosol | 2.1.2.2 | ECAGCDON_02422 | -
phosphoribosylformylglycinamidine synthase | ATP(4-) + N(2)-formyl-N(1)-(5-phospho-beta-D-ribosyl)glycinamide(2-) + L-glutamine + water -> ADP(3-) + 2-formamido-N(1)-(5-O-phosphonato-beta-D-ribosyl)acetamidine + L-glutamate(1-) + hydron + hydrogenphosphate | cytosol | 6.3.5.3 | ECAGCDON_02480 | -
phosphoribosylglycinamide synthase | ATP(4-) + glycine + 5-phospho-beta-D-ribosylaminium(1-) <-> ADP(3-) + N(1)-(5-phospho-beta-D-ribosyl)glycinamide(1-) + hydron + hydrogenphosphate | cytosol | 6.3.4.13 | ECAGCDON_03925 | -
GAR transformylase-T | ATP(4-) + formate + N(1)-(5-phospho-beta-D-ribosyl)glycinamide(1-) -> ADP(3-) + N(2)-formyl-N(1)-(5-phospho-beta-D-ribosyl)glycinamide(2-) + hydron + hydrogenphosphate | cytosol | 2.1.2, 2.1.2.- | ECAGCDON_01764 | -
IMP dehydrogenase | water + IMP(2-) + NAD(1-) -> hydron + NADH(2-) + 5'-xanthylate(2-) | cytosol | 1.1.1.205 | ECAGCDON_02431 | -
GMP synthase | ATP(4-) + L-glutamine + water + 5'-xanthylate(2-) -> adenosine 5'-monophosphate(2-) + L-glutamate(1-) + guanosine 5'-monophosphate(2-) + 2 hydron + diphosphate(3-) | cytosol | 6.3.5.2 | ECAGCDON_02430 | -
adenylsuccinate lyase | N(6)-(1,2-dicarboxylatoethyl)-AMP(4-) <-> adenosine 5'-monophosphate(2-) + fumarate(2-) | cytosol | 4.3.2.2 | ECAGCDON_01031 | -
adenylosuccinate lyase | SAICAR(4-) <-> 5-amino-1-(5-phospho-D-ribosyl)imidazole-4-carboxamide(2-) + fumarate(2-) | cytosol | 4.3.2.2 | ECAGCDON_01031 | -
Fumarate dependent DHORD | (S)-dihydroorotate + fumarate(2-) -> orotate + succinate(2-) | cytosol | 1.3.98.1 | - | -
orotate phosphoribosyltransferase | orotidine 5'-phosphate(3-) + diphosphate(3-) <-> orotate + 5-O-phosphonato-alpha-D-ribofuranosyl diphosphate(5-) | cytosol | 2.4.2.10 | ECAGCDON_03559 | -
glutamine phosphoribosyldiphosphate amidotransferase | L-glutamine + water + 5-O-phosphonato-alpha-D-ribofuranosyl diphosphate(5-) -> L-glutamate(1-) + diphosphate(3-) + 5-phospho-beta-D-ribosylaminium(1-) | cytosol | 2.4.2.14 | ECAGCDON_02230 | -
GMP synthase | ATP(4-) + ammonium + 5'-xanthylate(2-) -> adenosine 5'-monophosphate(2-) + guanosine 5'-monophosphate(2-) + 2 hydron + diphosphate(3-) | cytosol | 6.3.5.2 | ECAGCDON_02430 | -
adenylosuccinate synthase | L-aspartate(1-) + GTP(4-) + IMP(2-) -> N(6)-(1,2-dicarboxylatoethyl)-AMP(4-) + GDP(3-) + 2 hydron + hydrogenphosphate | cytosol | 6.3.4.4 | ECAGCDON_04106 | -
dihydroorotic acid (menaquinone-8) | (S)-dihydroorotate + menaquinone-8 -> menaquinol-8 + orotate | cytosol | - | ECAGCDON_00846 | -
phosphoribosylaminoimidazole carboxylase (mutase rxn) | 5-amino-1-(5-phosphonato-D-ribosyl)imidazole-4-carboxylate <-> 5-carboxylatoamino-1-(5-O-phosphonato-D-ribosyl)imidazole(3-) | cytosol | 5.4.99.18 | ECAGCDON_00420 | -
dihydoorotic acid dehydrogenase (quinone8) | (S)-dihydroorotate + ubiquinone-8 -> orotate + ubiquinol-8 | cytosol | - | ECAGCDON_00846 | -
CTP synthase (glutamine) | ATP(4-) + L-glutamine + water + UTP(4-) -> ADP(3-) + CTP(4-) + L-glutamate(1-) + 2 hydron + hydrogenphosphate | cytosol | 6.3.4.2 | ECAGCDON_02698 | -
phosphoribosylaminoimidazolesuccinocarboxamide synthase | 5-amino-1-(5-phosphonato-D-ribosyl)imidazole-4-carboxylate + L-aspartate(1-) + ATP(4-) -> SAICAR(4-) + ADP(3-) + hydron + hydrogenphosphate | cytosol | 6.3.2.6 | ECAGCDON_02397 | -
yUMP synthetase | D-ribofuranose 5-phosphate(2-) + uracil <-> water + pseudouridine 5'-phosphate(2-) | cytosol | - | ECAGCDON_02079 | -
pseudouridine kinase | ATP(4-) + pseudouridine -> ADP(3-) + hydron + pseudouridine 5'-phosphate(2-) | cytosol | - | ECAGCDON_02080 | -
Purine Nucleoside Phorphoramidase | N(epsilon)-(5'-guanylyl)-N(alpha)-acetyl-L-lysine methyl ester(1-) + water -> guanosine 5'-monophosphate(2-) + N(alpha)-acetyl-L-lysine methyl ester(1+) | cytosol | - | ECAGCDON_01003 | -

Subsystem: Purine and Pyrimidine Biosynthesis